AGORA2 Staphylococcus aureus subsp aureus IS 189: Pyruvate metabolism
Organism: Staphylococcus aureus subsp aureus IS 189
22 reactions and 26 genes.

1. aldehyde dehydrogenase (aminoacetaldehyde, nad[c]) (AACGLYDH), EC 1.2.1.3
   Aminoacetaldehyde + H2O + NAD+ <-> Glycine + 2 H+ + NADH  (cytosol)
   Genes: IS189_1993 or IS189_2336
   MetaNetX MNXR27865

2. acetoin dehydrogenase (ACTD), EC 1.1.1.5
   (R)-Acetoin + NAD+ -> Diacetyl + H+ + NADH  (cytosol)
   Genes: IS189_0586
   MetaNetX MNXR15024

3. 2-Oxogluterate synthase (AKGS), EC 1.2.4.2, 1.8.1.4, 2.3.1.61
   CO2 + NADH + Succinyl-CoA -> 2-Oxoglutarate + CoA + NAD+  (cytosol)
   Genes: IS189_3105 or IS189_3104
   MetaNetX MNXR595

4. alcohol dehydrogenase (glycerol) (ALCD19), EC 1.1.1.1
   D-Glyceraldehyde + H+ + NADH <-> Glycerol + NAD+  (cytosol)
   Genes: IS189_0565 or IS189_1885
   MetaNetX MNXR68334

5. Dihydroxyacetone phosphotransferase (DHAPT), EC 2.7.1.121
   glycerone + Phosphoenolpyruvate -> Dihydroxyacetone phosphate + Pyruvate  (cytosol)
   Genes: IS189_1839 or IS189_1839 or IS189_1840 or IS189_1841
   MetaNetX MNXR1539

6. D-Lactate Dehydrogenase (LDH_D), EC 1.1.1.28
   D-lactate + NAD+ <-> H+ + NADH + Pyruvate  (cytosol)
   Genes: IS189_1490 or IS189_1454
   Rhea 16372; KEGG R00704; MetaNetX MNXR101037

7. pyruvate formate lyase (PFL), EC 2.3.1.54
   CoA + Pyruvate -> Acetyl-CoA + Formate  (cytosol)
   Genes: IS189_0496 or IS189_0495
   MetaNetX MNXR4175

8. acetaldehyde dehydrogenase (acetylating) (ACALD), EC 1.2.1.10
   Acetaldehyde + CoA + NAD+ <-> Acetyl-CoA + H+ + NADH  (cytosol)
   Genes: IS189_0565
   MetaNetX MNXR353

9. Acetyl-CoA:carbon-dioxide ligase (ADP-forming) (ACCOACL), EC 6.4.1.2
   Acetyl-CoA + Carboxybiotin-carboxyl-carrier protein -> Holocarboxylase (biotin covalent bound to Lys residue of apoC) + Malonyl-CoA  (cytosol)
   Genes: IS189_1734 and IS189_1733
   MetaNetX MNXR48676

10. phosphotransacetylase (PTAr), EC 2.3.1.8
   Acetyl-CoA + phosphate <-> Acetyl phosphate + CoA  (cytosol)
   Genes: IS189_1913
   MetaNetX MNXR4502

11. acetate kinase (ACKr), EC 2.7.2.1
   Acetate + ATP <-> Acetyl phosphate + ADP  (cytosol)
   Genes: IS189_1744
   MetaNetX MNXR390

12. acylphosphatase (2) (ACYP_2), EC 3.6.1.7
   Acetyl phosphate + H2O -> Acetate + H+ + phosphate  (cytosol)
   Genes: IS189_0287
   MetaNetX MNXR461

13. pyruvate oxidase (POX), EC 1.2.2.2
   H2O + Pyruvate + Ubiquinone-8 -> Acetate + CO2 + Ubiquinol-8  (cytosol)
   Genes: IS189_1469 or IS189_1469
   MetaNetX MNXR55841

14. pyruvate decarboxylase (PYRDC), EC 4.1.1.1
   H+ + Pyruvate -> Acetaldehyde + CO2  (cytosol)
   Genes: IS189_0525
   MetaNetX MNXR4550

15. Hydroxyacylglutathione Hydrolase (GLYOX), EC 3.1.2.6
   H2O + (R)-S-lactoylglutathionate(1-) -> Reduced glutathione + H+ + D-lactate  (cytosol)
   Genes: IS189_1198
   Rhea 25248; KEGG R01736; MetaNetX MNXR100353

16. D-Lactate dehydrogenase irreversible (D_LACD), EC 1.1.2.4, 1.1.2.5
   2 Ferricytochrome c + D-lactate -> 2 Ferrocytochrome C + 2 H+ + Pyruvate  (cytosol)
   Genes: IS189_1490 or IS189_1454
   MetaNetX MNXR68632

17. D-lactate dehydrogenase (LDH_D2), EC 1.1.2.4
   D-lactate + Ubiquinone-8 -> Pyruvate + Ubiquinol-8  (cytosol)
   Genes: IS189_1490 or IS189_1454
   MetaNetX MNXR69308

18. Lactaldehyde Dehydrogenase (LCADi), EC 1.2.1.22
   H2O + (S)-lactaldehyde + NAD+ -> 2 H+ + L-lactate + NADH  (cytosol)
   Genes: IS189_0546
   Rhea 14280; KEGG R01446; MetaNetX MNXR101018

19. L-Lactate dehydrogenase, irreversible (L_LACD)
   2 Ferricytochrome c + L-lactate -> 2 Ferrocytochrome C + 2 H+ + Pyruvate  (cytosol)
   Genes: IS189_1551 or IS189_2190

20. L-Lactate dehydrogenase (ubiquinone) (L_LACD2), EC 1.1.2.3
   L-lactate + Ubiquinone-8 -> Pyruvate + Ubiquinol-8  (cytosol)
   Genes: IS189_1551 or IS189_2190
   MetaNetX MNXR55668

21. L-Lactate dehydrogenase (menaquinone) (L_LACD3), EC 1.1.2.3
   L-lactate + Menaquinone 8 -> Menaquinol 8 + Pyruvate  (cytosol)
   Genes: IS189_2190 or IS189_1551
   MetaNetX MNXR69304

22. Malic Enzyme (NADP) (ME2), EC 1.1.1.40
   L-malate + NADP+ -> CO2 + NADPH + Pyruvate  (cytosol)
   Genes: IS189_1735
   Rhea 18256; KEGG R00216; MetaNetX MNXR101443

Genes: IS189_1993, IS189_2336, IS189_0565, IS189_1734, IS189_1733, IS189_1744, IS189_0586, IS189_0287, IS189_3105, IS189_3104, IS189_1885, IS189_1839, IS189_1840, IS189_1841, IS189_1490, IS189_1454, IS189_1198, IS189_0546, IS189_1551, IS189_2190, IS189_1735, IS189_0496, IS189_0495, IS189_1469, IS189_1913, IS189_0525